Reactions with no subsystem in an organism or community that the file does not name (part 29 of 112)
Subsystem of pcSecKmarx (edkerk/pcSecYeastSpecies), a genome-scale metabolic model of an organism or community that the file does not name. It holds 17112 reactions and 738 genes.

- 1072 ATP + 1072 H2O + KLMA 40337 subunit -> 1072 H+ + 1072 ADP + 1072 phosphate + 27 L-glycine + 64 L-serine + 43 L-glutamate + 37 L-glutamine + 42 L-aspartate + 39 L-alanine + 38 L-asparagine + 45 L-arginine + 36 L-threonine + 11 L-cysteine + 26 L-tryptophan + 25 L-methionine + 98 L-leucine + 48 L-valine + 49 L-isoleucine + 53 L-lysine + 27 L-proline + 21 L-histidine + 59 L-phenylalanine + 38 L-tyrosine in the cytoplasm. r_KLMA_40337_subunit_degradation, no gene assigned.
- KLMA_40337_OG_M1_M9_misf -> KLMA_40337_OG_M1_M9_misf2 in the endoplasmic reticulum. KLMA 40337 OG M1 M9 cycle accumulation, no gene assigned.
- 2 GDP-alpha-D-mannose[Golgi] + KLMA 40337 OG M1 M8[Golgi] -> 2 GDP[Golgi] + KLMA 40337 OG M1 M8 GNG G1[Golgi] in the Golgi. KLMA 40337 OG M1 M8 GLNG Golgi N linked glycosylation I sec Och1p complex, no gene assigned.
- 2 GDP-alpha-D-mannose[Golgi] + KLMA 40337 OG M1 M8 GNG G1[Golgi] -> 2 GDP[Golgi] + KLMA 40337 OG M1 M8 GNG G2[Golgi] in the Golgi. KLMA 40337 OG M1 M8 GLNG Golgi N linked glycosylation II sec MPOLI complex, no gene assigned.
- 15.6 GDP-alpha-D-mannose[Golgi] + KLMA 40337 OG M1 M8 GNG G2[Golgi] -> 15.6 GDP[Golgi] + KLMA 40337 OG M1 M8 GNG G3[Golgi] in the Golgi. KLMA 40337 OG M1 M8 GLNG Golgi N linked glycosylation III sec MPoLII complex, no gene assigned.
- 2 GDP-alpha-D-mannose[Golgi] + KLMA 40337 OG M1 M8 GNG G3[Golgi] -> 2 GDP[Golgi] + KLMA 40337 OG M1 M8 GNG G4[Golgi] in the Golgi. KLMA 40337 OG M1 M8 GLNG Golgi N linked glycosylation II sec Mnn1p Mnn2p Mnn5p complex, no gene assigned.
- 3 GDP-alpha-D-mannose[Golgi] + KLMA 40337 OG M1 M8 GNG G4[Golgi] -> 3 GDP[Golgi] + KLMA 40337 OG M1 M8 GNG G4 GOG G1[Golgi] in the Golgi. KLMA 40337 OG M1 M8 GNG G4 GLOG Golgi O linked manosylation I sec Kre2p ktr1p ktr3p complex, no gene assigned.
- 2 GDP-alpha-D-mannose[Golgi] + KLMA 40337 OG M1 M8 GNG G4 GOG G1[Golgi] -> 2 GDP[Golgi] + KLMA 40337 OG M1 M8 GNG G4 GOG G2[Golgi] in the Golgi. KLMA 40337 OG M1 M8 GNG G4 GLOG Golgi O linked manosylation II sec Mnn1p complex, no gene assigned.
- KLMA 40337 OG M1 M8 GNG G4 GOG G2[Golgi] -> KLMA 40337 OG M1 M8 GNG G4 GOG G2 mature[Golgi] in the Golgi. KLMA_40337_OG_M1_M8_GNG_G4_GOG_G2 Mature, no gene assigned.
- KLMA_40343_OG_M1_M9_misf -> KLMA_40343_OG_M1_M9_misf_G1 in the endoplasmic reticulum. KLMA 40343 OG M1 M9 ERAD2B, no gene assigned.
- KLMA_40343_OG_M1_M9_misf_G3 -> KLMA_40343_OG_M1_M9_misf_G4 in the endoplasmic reticulum. KLMA 40343 OG M1 M9 GPImisfoldII, no gene assigned.
- KLMA_40343_OG_M1_M9_misf_G4 -> KLMA_40343_OG_M1_M9_misf_G5 in the endoplasmic reticulum. KLMA_40343_OG_M1_M9_Survaliancecplx formation of misfoled protein_Yos9p_Hrd3p_Hrd1p_Usa1p_Der1p, no gene assigned.
- KLMA 40343 misfolding -> KLMA 40343 subunit in the cytoplasm. KLMA_40343_degradation_misfolding_c, no gene assigned.
- 338 ATP + 338 H2O + KLMA 40343 subunit -> 338 H+ + 338 ADP + 338 phosphate + 22 L-glycine + 14 L-serine + 13 L-glutamate + 13 L-glutamine + 14 L-aspartate + 16 L-alanine + 10 L-asparagine + 4 L-arginine + 12 L-threonine + 2 L-cysteine + L-tryptophan + 9 L-methionine + 20 L-leucine + 18 L-valine + 24 L-isoleucine + 28 L-lysine + 15 L-proline + 4 L-histidine + 12 L-phenylalanine + 10 L-tyrosine in the cytoplasm. r_KLMA_40343_subunit_degradation, no gene assigned.
- KLMA_40343_OG_M1_M9_misf -> KLMA_40343_OG_M1_M9_misf2 in the endoplasmic reticulum. KLMA 40343 OG M1 M9 cycle accumulation, no gene assigned.
- 4 GDP-alpha-D-mannose[Golgi] + KLMA 40343 OG M1 M8[Golgi] -> 4 GDP[Golgi] + KLMA 40343 OG M1 M8 GNG G1[Golgi] in the Golgi. KLMA 40343 OG M1 M8 GLNG Golgi N linked glycosylation I sec Och1p complex, no gene assigned.
- 4 GDP-alpha-D-mannose[Golgi] + KLMA 40343 OG M1 M8 GNG G1[Golgi] -> 4 GDP[Golgi] + KLMA 40343 OG M1 M8 GNG G2[Golgi] in the Golgi. KLMA 40343 OG M1 M8 GLNG Golgi N linked glycosylation II sec MPOLI complex, no gene assigned.
- 31.2 GDP-alpha-D-mannose[Golgi] + KLMA 40343 OG M1 M8 GNG G2[Golgi] -> 31.2 GDP[Golgi] + KLMA 40343 OG M1 M8 GNG G3[Golgi] in the Golgi. KLMA 40343 OG M1 M8 GLNG Golgi N linked glycosylation III sec MPoLII complex, no gene assigned.
- 4 GDP-alpha-D-mannose[Golgi] + KLMA 40343 OG M1 M8 GNG G3[Golgi] -> 4 GDP[Golgi] + KLMA 40343 OG M1 M8 GNG G4[Golgi] in the Golgi. KLMA 40343 OG M1 M8 GLNG Golgi N linked glycosylation II sec Mnn1p Mnn2p Mnn5p complex, no gene assigned.
- 6 GDP-alpha-D-mannose[Golgi] + KLMA 40343 OG M1 M8 GNG G4[Golgi] -> 6 GDP[Golgi] + KLMA 40343 OG M1 M8 GNG G4 GOG G1[Golgi] in the Golgi. KLMA 40343 OG M1 M8 GNG G4 GLOG Golgi O linked manosylation I sec Kre2p ktr1p ktr3p complex, no gene assigned.
- 4 GDP-alpha-D-mannose[Golgi] + KLMA 40343 OG M1 M8 GNG G4 GOG G1[Golgi] -> 4 GDP[Golgi] + KLMA 40343 OG M1 M8 GNG G4 GOG G2[Golgi] in the Golgi. KLMA 40343 OG M1 M8 GNG G4 GLOG Golgi O linked manosylation II sec Mnn1p complex, no gene assigned.
- KLMA 40343 OG M1 M8 GNG G4 GOG G2[Golgi] -> KLMA 40343 OG M1 M8 GNG G4 GOG G2 mature[Golgi] in the Golgi. KLMA_40343_OG_M1_M8_GNG_G4_GOG_G2 Mature, no gene assigned.
- KLMA_40343_mature -> KLMA_40343_folding in the endoplasmic reticulum. KLMA_40343_OG_M1_M8_GNG_G4_GOG_G2_mature_GLER3_final demand, no gene assigned.
- KLMA 40344 peptide -> KLMA 40344 folding in the nucleus. KLMA_40344 folding into n, no gene assigned.
- KLMA 40344 folding -> KLMA 40344 misfolding in the nucleus. KLMA_40344 Misfolding, no gene assigned.
- KLMA 40344 misfolding -> KLMA 40344 subunit in the nucleus. KLMA_40344 Misfolding, no gene assigned.
- KLMA_40359_OG_M1_M9_misf -> KLMA_40359_OG_M1_M9_misf_G1 in the endoplasmic reticulum. KLMA 40359 OG M1 M9 ERAD2B, no gene assigned.
- KLMA_40359_OG_M1_M9_misf_G3 -> KLMA_40359_OG_M1_M9_misf_G4 in the endoplasmic reticulum. KLMA 40359 OG M1 M9 GPImisfoldII, no gene assigned.
- KLMA_40359_OG_M1_M9_misf_G4 -> KLMA_40359_OG_M1_M9_misf_G5 in the endoplasmic reticulum. KLMA_40359_OG_M1_M9_Survaliancecplx formation of misfoled protein_Yos9p_Hrd3p_Hrd1p_Usa1p_Der1p, no gene assigned.
- KLMA 40359 misfolding -> KLMA 40359 subunit in the cytoplasm. KLMA_40359_degradation_misfolding_c, no gene assigned.
- 491 ATP + 491 H2O + KLMA 40359 subunit -> 491 H+ + 491 ADP + 491 phosphate + 29 L-glycine + 28 L-serine + 21 L-glutamate + 13 L-glutamine + 28 L-aspartate + 24 L-alanine + 23 L-asparagine + 16 L-arginine + 20 L-threonine + 2 L-cysteine + 7 L-tryptophan + 14 L-methionine + 32 L-leucine + 22 L-valine + 25 L-isoleucine + 13 L-lysine + 23 L-proline + 14 L-histidine + 13 L-phenylalanine + 12 L-tyrosine in the cytoplasm. r_KLMA_40359_subunit_degradation, no gene assigned.
- KLMA_40359_OG_M1_M9_misf -> KLMA_40359_OG_M1_M9_misf2 in the endoplasmic reticulum. KLMA 40359 OG M1 M9 cycle accumulation, no gene assigned.
- 2 GDP-alpha-D-mannose[Golgi] + KLMA 40359 OG M1 M8[Golgi] -> 2 GDP[Golgi] + KLMA 40359 OG M1 M8 GNG G1[Golgi] in the Golgi. KLMA 40359 OG M1 M8 GLNG Golgi N linked glycosylation I sec Och1p complex, no gene assigned.
- 2 GDP-alpha-D-mannose[Golgi] + KLMA 40359 OG M1 M8 GNG G1[Golgi] -> 2 GDP[Golgi] + KLMA 40359 OG M1 M8 GNG G2[Golgi] in the Golgi. KLMA 40359 OG M1 M8 GLNG Golgi N linked glycosylation II sec MPOLI complex, no gene assigned.
- 15.6 GDP-alpha-D-mannose[Golgi] + KLMA 40359 OG M1 M8 GNG G2[Golgi] -> 15.6 GDP[Golgi] + KLMA 40359 OG M1 M8 GNG G3[Golgi] in the Golgi. KLMA 40359 OG M1 M8 GLNG Golgi N linked glycosylation III sec MPoLII complex, no gene assigned.
- 2 GDP-alpha-D-mannose[Golgi] + KLMA 40359 OG M1 M8 GNG G3[Golgi] -> 2 GDP[Golgi] + KLMA 40359 OG M1 M8 GNG G4[Golgi] in the Golgi. KLMA 40359 OG M1 M8 GLNG Golgi N linked glycosylation II sec Mnn1p Mnn2p Mnn5p complex, no gene assigned.
- 3 GDP-alpha-D-mannose[Golgi] + KLMA 40359 OG M1 M8 GNG G4[Golgi] -> 3 GDP[Golgi] + KLMA 40359 OG M1 M8 GNG G4 GOG G1[Golgi] in the Golgi. KLMA 40359 OG M1 M8 GNG G4 GLOG Golgi O linked manosylation I sec Kre2p ktr1p ktr3p complex, no gene assigned.
- 2 GDP-alpha-D-mannose[Golgi] + KLMA 40359 OG M1 M8 GNG G4 GOG G1[Golgi] -> 2 GDP[Golgi] + KLMA 40359 OG M1 M8 GNG G4 GOG G2[Golgi] in the Golgi. KLMA 40359 OG M1 M8 GNG G4 GLOG Golgi O linked manosylation II sec Mnn1p complex, no gene assigned.
- KLMA 40359 OG M1 M8 GNG G4 GOG G2[Golgi] -> KLMA 40359 OG M1 M8 GNG G4 GOG G2 mature[Golgi] in the Golgi. KLMA_40359_OG_M1_M8_GNG_G4_GOG_G2 Mature, no gene assigned.
- KLMA_40361_OG_M1_misf -> KLMA_40361_OG_M1_misf_G1 in the endoplasmic reticulum. KLMA 40361 OG M1 ERAD2B, no gene assigned.
- KLMA_40361_OG_M1_misf_G1 -> KLMA_40361_OG_M1_misf_G2 in the endoplasmic reticulum. KLMA_40361_OG_M1_ER no real function3, no gene assigned.
- KLMA_40361_OG_M1_misf_G2 -> KLMA_40361_OG_M1_misf_G3 in the endoplasmic reticulum. KLMA_40361_OG_M1_ER no real function4, no gene assigned.
- KLMA_40361_OG_M1_misf_G3 -> KLMA_40361_OG_M1_misf_G4 in the endoplasmic reticulum. KLMA 40361 OG M1 GPImisfoldII, no gene assigned.
- KLMA_40361_OG_M1_misf_G4 -> KLMA_40361_OG_M1_misf_G5 in the endoplasmic reticulum. KLMA_40361_OG_M1_Survaliancecplx formation of misfoled protein_Yos9p_Hrd3p_Hrd1p_Usa1p_Der1p, no gene assigned.
- KLMA 40361 misfolding -> KLMA 40361 subunit in the cytoplasm. KLMA_40361_degradation_misfolding_c, no gene assigned.
- 546 ATP + 546 H2O + KLMA 40361 subunit -> 546 H+ + 546 ADP + 546 phosphate + 30 L-glycine + 53 L-serine + 26 L-glutamate + 11 L-glutamine + 12 L-aspartate + 26 L-alanine + 14 L-asparagine + 15 L-arginine + 17 L-threonine + 8 L-cysteine + 6 L-tryptophan + 10 L-methionine + 45 L-leucine + 29 L-valine + 44 L-isoleucine + 17 L-lysine + 13 L-proline + 5 L-histidine + 22 L-phenylalanine + 18 L-tyrosine in the cytoplasm. r_KLMA_40361_subunit_degradation, no gene assigned.
- KLMA_40361_OG_M1_misf -> KLMA_40361_OG_M1_misf2 in the endoplasmic reticulum. KLMA 40361 OG M1 cycle accumulation, no gene assigned.
- 3 GDP-alpha-D-mannose[Golgi] + KLMA 40361 OG M1[Golgi] -> 3 GDP[Golgi] + KLMA 40361 OG M1 GOG G1[Golgi] in the Golgi. KLMA 40361 OG M1 GLOG Golgi O linked manosylation I sec Kre2p ktr1p ktr3p complex, no gene assigned.
- 2 GDP-alpha-D-mannose[Golgi] + KLMA 40361 OG M1 GOG G1[Golgi] -> 2 GDP[Golgi] + KLMA 40361 OG M1 GOG G2[Golgi] in the Golgi. KLMA 40361 OG M1 GLOG Golgi O linked manosylation II sec Mnn1p complex, no gene assigned.
- KLMA 40361 OG M1 GOG G2[Golgi] -> KLMA 40361 OG M1 GOG G2 mature[Golgi] in the Golgi. KLMA_40361_OG_M1_GOG_G2 Mature, no gene assigned.
- PDI-ox + KLMA_40368_Kar2ATPcplx -> PDI + KLMA_40368_DSB in the endoplasmic reticulum. KLMA_40368_DSB_PDI_II_PDI1_ERV2_Ero1p_complex Formation of folding complex with Kar2ATP and disulfide bond formation, no gene assigned.
- KLMA_40368_DSB_OG_M1_M9_misf_G3 -> KLMA_40368_DSB_OG_M1_M9_misf_G4 in the endoplasmic reticulum. KLMA 40368 DSB OG M1 M9 GPImisfoldII, no gene assigned.
- KLMA_40368_DSB_OG_M1_M9_misf_G4 -> KLMA_40368_DSB_OG_M1_M9_misf_G5 in the endoplasmic reticulum. KLMA_40368_DSB_OG_M1_M9_Survaliancecplx formation of misfoled protein_Yos9p_Hrd3p_Hrd1p_Usa1p_Der1p, no gene assigned.
- KLMA 40368 misfolding -> KLMA 40368 subunit in the cytoplasm. KLMA_40368_degradation_misfolding_c, no gene assigned.
- 483 ATP + 483 H2O + KLMA 40368 subunit -> 483 H+ + 483 ADP + 483 phosphate + 23 L-glycine + 18 L-serine + 25 L-glutamate + 9 L-glutamine + 21 L-aspartate + 33 L-alanine + 16 L-asparagine + 23 L-arginine + 25 L-threonine + 5 L-cysteine + 5 L-tryptophan + 5 L-methionine + 33 L-leucine + 24 L-valine + 23 L-isoleucine + 28 L-lysine + 24 L-proline + 7 L-histidine + 16 L-phenylalanine + 10 L-tyrosine in the cytoplasm. r_KLMA_40368_subunit_degradation, no gene assigned.
- GDP-alpha-D-mannose[Golgi] + KLMA 40368 DSB OG M1 M8[Golgi] -> GDP[Golgi] + KLMA 40368 DSB OG M1 M8 GNG G1[Golgi] in the Golgi. KLMA 40368 DSB OG M1 M8 GLNG Golgi N linked glycosylation I sec Och1p complex, no gene assigned.
- GDP-alpha-D-mannose[Golgi] + KLMA 40368 DSB OG M1 M8 GNG G1[Golgi] -> GDP[Golgi] + KLMA 40368 DSB OG M1 M8 GNG G2[Golgi] in the Golgi. KLMA 40368 DSB OG M1 M8 GLNG Golgi N linked glycosylation II sec MPOLI complex, no gene assigned.
- 7.8 GDP-alpha-D-mannose[Golgi] + KLMA 40368 DSB OG M1 M8 GNG G2[Golgi] -> 7.8 GDP[Golgi] + KLMA 40368 DSB OG M1 M8 GNG G3[Golgi] in the Golgi. KLMA 40368 DSB OG M1 M8 GLNG Golgi N linked glycosylation III sec MPoLII complex, no gene assigned.
- GDP-alpha-D-mannose[Golgi] + KLMA 40368 DSB OG M1 M8 GNG G3[Golgi] -> GDP[Golgi] + KLMA 40368 DSB OG M1 M8 GNG G4[Golgi] in the Golgi. KLMA 40368 DSB OG M1 M8 GLNG Golgi N linked glycosylation II sec Mnn1p Mnn2p Mnn5p complex, no gene assigned.
- 3 GDP-alpha-D-mannose[Golgi] + KLMA 40368 DSB OG M1 M8 GNG G4[Golgi] -> 3 GDP[Golgi] + KLMA 40368 DSB OG M1 M8 GNG G4 GOG G1[Golgi] in the Golgi. KLMA 40368 DSB OG M1 M8 GNG G4 GLOG Golgi O linked manosylation I sec Kre2p ktr1p ktr3p complex, no gene assigned.
- 2 GDP-alpha-D-mannose[Golgi] + KLMA 40368 DSB OG M1 M8 GNG G4 GOG G1[Golgi] -> 2 GDP[Golgi] + KLMA 40368 DSB OG M1 M8 GNG G4 GOG G2[Golgi] in the Golgi. KLMA 40368 DSB OG M1 M8 GNG G4 GLOG Golgi O linked manosylation II sec Mnn1p complex, no gene assigned.
- KLMA 40368 DSB OG M1 M8 GNG G4 GOG G2[Golgi] -> KLMA 40368 DSB OG M1 M8 GNG G4 GOG G2 mature[Golgi] in the Golgi. KLMA_40368_DSB_OG_M1_M8_GNG_G4_GOG_G2 Mature, no gene assigned.
- KLMA_40391_M9_misf -> KLMA_40391_M9_misf_G1 in the endoplasmic reticulum. KLMA 40391 M9 ERAD2B, no gene assigned.
- KLMA_40391_M9_misf_G3 -> KLMA_40391_M9_misf_G4 in the endoplasmic reticulum. KLMA 40391 M9 GPImisfoldII, no gene assigned.
- KLMA_40391_M9_misf_G4 -> KLMA_40391_M9_misf_G5 in the endoplasmic reticulum. KLMA_40391_M9_Survaliancecplx formation of misfoled protein_Yos9p_Hrd3p_Hrd1p_Usa1p_Der1p, no gene assigned.
- KLMA 40391 misfolding -> KLMA 40391 subunit in the cytoplasm. KLMA_40391_degradation_misfolding_c, no gene assigned.
- 458 ATP + 458 H2O + KLMA 40391 subunit -> 458 H+ + 458 ADP + 458 phosphate + 29 L-glycine + 31 L-serine + 12 L-glutamate + 8 L-glutamine + 21 L-aspartate + 25 L-alanine + 27 L-asparagine + 15 L-arginine + 17 L-threonine + 4 L-cysteine + 7 L-methionine + 38 L-leucine + 25 L-valine + 34 L-isoleucine + 13 L-lysine + 17 L-proline + 11 L-histidine + 7 L-phenylalanine + 13 L-tyrosine in the cytoplasm. r_KLMA_40391_subunit_degradation, no gene assigned.
- KLMA_40391_M9_misf -> KLMA_40391_M9_misf2 in the endoplasmic reticulum. KLMA 40391 M9 cycle accumulation, no gene assigned.
- 3 GDP-alpha-D-mannose[Golgi] + KLMA 40391 M8[Golgi] -> 3 GDP[Golgi] + KLMA 40391 M8 GNG G1[Golgi] in the Golgi. KLMA 40391 M8 GLNG Golgi N linked glycosylation I sec Och1p complex, no gene assigned.
- 3 GDP-alpha-D-mannose[Golgi] + KLMA 40391 M8 GNG G1[Golgi] -> 3 GDP[Golgi] + KLMA 40391 M8 GNG G2[Golgi] in the Golgi. KLMA 40391 M8 GLNG Golgi N linked glycosylation II sec MPOLI complex, no gene assigned.
- 23.4 GDP-alpha-D-mannose[Golgi] + KLMA 40391 M8 GNG G2[Golgi] -> 23.4 GDP[Golgi] + KLMA 40391 M8 GNG G3[Golgi] in the Golgi. KLMA 40391 M8 GLNG Golgi N linked glycosylation III sec MPoLII complex, no gene assigned.
- 3 GDP-alpha-D-mannose[Golgi] + KLMA 40391 M8 GNG G3[Golgi] -> 3 GDP[Golgi] + KLMA 40391 M8 GNG G4[Golgi] in the Golgi. KLMA 40391 M8 GLNG Golgi N linked glycosylation II sec Mnn1p Mnn2p Mnn5p complex, no gene assigned.
- KLMA 40391 M8 GNG G4[Golgi] -> KLMA 40391 M8 GNG G4 mature[Golgi] in the Golgi. KLMA_40391_M8_GNG_G4 Mature, no gene assigned.
- KLMA 40404 peptide -> KLMA 40404 folding in the mitochondrion. KLMA_40404 folding into m, no gene assigned.
- KLMA 40404 folding -> KLMA 40404 misfolding in the mitochondrion. KLMA_40404 Misfolding, no gene assigned.
- KLMA 40404 misfolding -> KLMA 40404 subunit in the mitochondrion. KLMA_40404 Misfolding, no gene assigned.
- KLMA_40417_misf -> KLMA_40417_misf_G1 in the endoplasmic reticulum. KLMA_40417_ERAD2B, no gene assigned.
- KLMA_40417_misf_G1 -> KLMA_40417_misf_G2 in the endoplasmic reticulum. KLMA_40417_ER no real function3, no gene assigned.
- KLMA_40417_misf_G2 -> KLMA_40417_misf_G3 in the endoplasmic reticulum. KLMA_40417_ER no real function4, no gene assigned.
- KLMA_40417_misf_G3 -> KLMA_40417_misf_G4 in the endoplasmic reticulum. KLMA 40417 GPImisfoldII, no gene assigned.
- KLMA_40417_misf_G4 -> KLMA_40417_misf_G5 in the endoplasmic reticulum. KLMA_40417_Survaliancecplx formation of misfoled protein_Yos9p_Hrd3p_Hrd1p_Usa1p_Der1p, no gene assigned.
- KLMA 40417 misf G6 -> KLMA 40417 misfolding in the cytoplasm. KLMA 40417 ERAD sec Dsk2p Rad23p Uba1p complex, no gene assigned.
- KLMA 40417 misfolding -> KLMA 40417 subunit in the cytoplasm. KLMA_40417_degradation_misfolding_c, no gene assigned.
- 1090 ATP + 1090 H2O + KLMA 40417 subunit -> 1090 H+ + 1090 ADP + 1090 phosphate + 50 L-glycine + 72 L-serine + 61 L-glutamate + 31 L-glutamine + 44 L-aspartate + 56 L-alanine + 32 L-asparagine + 28 L-arginine + 40 L-threonine + 11 L-cysteine + 15 L-tryptophan + 32 L-methionine + 91 L-leucine + 64 L-valine + 51 L-isoleucine + 36 L-lysine + 24 L-proline + 23 L-histidine + 49 L-phenylalanine + 30 L-tyrosine in the cytoplasm. r_KLMA_40417_subunit_degradation, no gene assigned.
- KLMA_40417_misf -> KLMA_40417_misf2 in the endoplasmic reticulum. KLMA_40417_cycle_accumulation, no gene assigned.
- KLMA_40417[Golgi] -> KLMA 40417 mature[Golgi] in the Golgi. KLMA_40417 Mature, no gene assigned.
- KLMA_40419_misf -> KLMA_40419_misf_G1 in the endoplasmic reticulum. KLMA_40419_ERAD2B, no gene assigned.
- KLMA_40419_misf_G1 -> KLMA_40419_misf_G2 in the endoplasmic reticulum. KLMA_40419_ER no real function3, no gene assigned.
- KLMA_40419_misf_G2 -> KLMA_40419_misf_G3 in the endoplasmic reticulum. KLMA_40419_ER no real function4, no gene assigned.
- KLMA_40419_misf_G3 -> KLMA_40419_misf_G4 in the endoplasmic reticulum. KLMA 40419 GPImisfoldII, no gene assigned.
- KLMA_40419_misf_G4 -> KLMA_40419_misf_G5 in the endoplasmic reticulum. KLMA_40419_Survaliancecplx formation of misfoled protein_Yos9p_Hrd3p_Hrd1p_Usa1p_Der1p, no gene assigned.
- KLMA 40419 misf G6 -> KLMA 40419 misfolding in the cytoplasm. KLMA 40419 ERAD sec Dsk2p Rad23p Uba1p complex, no gene assigned.
- KLMA 40419 misfolding -> KLMA 40419 subunit in the cytoplasm. KLMA_40419_degradation_misfolding_c, no gene assigned.
- 425 ATP + 425 H2O + KLMA 40419 subunit -> 425 H+ + 425 ADP + 425 phosphate + 19 L-glycine + 29 L-serine + 12 L-glutamate + 9 L-glutamine + 9 L-aspartate + 30 L-alanine + 19 L-asparagine + 16 L-arginine + 24 L-threonine + 4 L-cysteine + 4 L-tryptophan + 11 L-methionine + 35 L-leucine + 33 L-valine + 17 L-isoleucine + 17 L-lysine + 18 L-proline + 4 L-histidine + 11 L-phenylalanine + 7 L-tyrosine in the cytoplasm. r_KLMA_40419_subunit_degradation, no gene assigned.
- KLMA_40419_misf -> KLMA_40419_misf2 in the endoplasmic reticulum. KLMA_40419_cycle_accumulation, no gene assigned.
- KLMA_40419[Golgi] -> KLMA 40419 mature[Golgi] in the Golgi. KLMA_40419 Mature, no gene assigned.
- KLMA_40436_OG_M1_M9_misf -> KLMA_40436_OG_M1_M9_misf_G1 in the endoplasmic reticulum. KLMA 40436 OG M1 M9 ERAD2B, no gene assigned.
- KLMA_40436_OG_M1_M9_misf_G3 -> KLMA_40436_OG_M1_M9_misf_G4 in the endoplasmic reticulum. KLMA 40436 OG M1 M9 GPImisfoldII, no gene assigned.
- KLMA_40436_OG_M1_M9_misf_G4 -> KLMA_40436_OG_M1_M9_misf_G5 in the endoplasmic reticulum. KLMA_40436_OG_M1_M9_Survaliancecplx formation of misfoled protein_Yos9p_Hrd3p_Hrd1p_Usa1p_Der1p, no gene assigned.
- KLMA 40436 misfolding -> KLMA 40436 subunit in the cytoplasm. KLMA_40436_degradation_misfolding_c, no gene assigned.
- 569 ATP + 569 H2O + KLMA 40436 subunit -> 569 H+ + 569 ADP + 569 phosphate + 31 L-glycine + 18 L-serine + 16 L-glutamate + 12 L-glutamine + 15 L-aspartate + 27 L-alanine + 13 L-asparagine + 10 L-arginine + 24 L-threonine + 12 L-cysteine + 17 L-tryptophan + 15 L-methionine + 47 L-leucine + 23 L-valine + 23 L-isoleucine + 24 L-lysine + 22 L-proline + 10 L-histidine + 40 L-phenylalanine + 40 L-tyrosine in the cytoplasm. r_KLMA_40436_subunit_degradation, no gene assigned.
- KLMA_40436_OG_M1_M9_misf -> KLMA_40436_OG_M1_M9_misf2 in the endoplasmic reticulum. KLMA 40436 OG M1 M9 cycle accumulation, no gene assigned.
- GDP-alpha-D-mannose[Golgi] + KLMA 40436 OG M1 M8[Golgi] -> GDP[Golgi] + KLMA 40436 OG M1 M8 GNG G1[Golgi] in the Golgi. KLMA 40436 OG M1 M8 GLNG Golgi N linked glycosylation I sec Och1p complex, no gene assigned.
- GDP-alpha-D-mannose[Golgi] + KLMA 40436 OG M1 M8 GNG G1[Golgi] -> GDP[Golgi] + KLMA 40436 OG M1 M8 GNG G2[Golgi] in the Golgi. KLMA 40436 OG M1 M8 GLNG Golgi N linked glycosylation II sec MPOLI complex, no gene assigned.
- 7.8 GDP-alpha-D-mannose[Golgi] + KLMA 40436 OG M1 M8 GNG G2[Golgi] -> 7.8 GDP[Golgi] + KLMA 40436 OG M1 M8 GNG G3[Golgi] in the Golgi. KLMA 40436 OG M1 M8 GLNG Golgi N linked glycosylation III sec MPoLII complex, no gene assigned.
- GDP-alpha-D-mannose[Golgi] + KLMA 40436 OG M1 M8 GNG G3[Golgi] -> GDP[Golgi] + KLMA 40436 OG M1 M8 GNG G4[Golgi] in the Golgi. KLMA 40436 OG M1 M8 GLNG Golgi N linked glycosylation II sec Mnn1p Mnn2p Mnn5p complex, no gene assigned.
- 3 GDP-alpha-D-mannose[Golgi] + KLMA 40436 OG M1 M8 GNG G4[Golgi] -> 3 GDP[Golgi] + KLMA 40436 OG M1 M8 GNG G4 GOG G1[Golgi] in the Golgi. KLMA 40436 OG M1 M8 GNG G4 GLOG Golgi O linked manosylation I sec Kre2p ktr1p ktr3p complex, no gene assigned.
- 2 GDP-alpha-D-mannose[Golgi] + KLMA 40436 OG M1 M8 GNG G4 GOG G1[Golgi] -> 2 GDP[Golgi] + KLMA 40436 OG M1 M8 GNG G4 GOG G2[Golgi] in the Golgi. KLMA 40436 OG M1 M8 GNG G4 GLOG Golgi O linked manosylation II sec Mnn1p complex, no gene assigned.
- KLMA 40436 OG M1 M8 GNG G4 GOG G2[Golgi] -> KLMA 40436 OG M1 M8 GNG G4 GOG G2 mature[Golgi] in the Golgi. KLMA_40436_OG_M1_M8_GNG_G4_GOG_G2 Mature, no gene assigned.
- KLMA_40445_M9_misf -> KLMA_40445_M9_misf_G1 in the endoplasmic reticulum. KLMA 40445 M9 ERAD2B, no gene assigned.
- KLMA_40445_M9_misf_G3 -> KLMA_40445_M9_misf_G4 in the endoplasmic reticulum. KLMA 40445 M9 GPImisfoldII, no gene assigned.
- KLMA_40445_M9_misf_G4 -> KLMA_40445_M9_misf_G5 in the endoplasmic reticulum. KLMA 40445 M9 sec Cue1p Ubc6p Ubc7p Hrd1p Hrd3p Der1p complex, no gene assigned.
- KLMA_40445_M9_misf_G4 -> KLMA_40445_M9_misf_G5 in the endoplasmic reticulum. KLMA 40445 M9 ERADM2 sec Cue1p Ubc6p Ubc7p Doa10p complex, no gene assigned.
- KLMA 40445 misfolding -> KLMA 40445 subunit in the cytoplasm. KLMA_40445_degradation_misfolding_c, no gene assigned.
- 1367 ATP + 1367 H2O + KLMA 40445 subunit -> 1367 H+ + 1367 ADP + 1367 phosphate + 70 L-glycine + 98 L-serine + 60 L-glutamate + 26 L-glutamine + 42 L-aspartate + 91 L-alanine + 42 L-asparagine + 36 L-arginine + 60 L-threonine + 14 L-cysteine + 8 L-tryptophan + 26 L-methionine + 106 L-leucine + 96 L-valine + 66 L-isoleucine + 69 L-lysine + 40 L-proline + 25 L-histidine + 40 L-phenylalanine + 38 L-tyrosine in the cytoplasm. r_KLMA_40445_subunit_degradation, no gene assigned.
- KLMA_40445_M9_misf -> KLMA_40445_M9_misf2 in the endoplasmic reticulum. KLMA 40445 M9 cycle accumulation, no gene assigned.
- 6 GDP-alpha-D-mannose[Golgi] + KLMA 40445 M8[Golgi] -> 6 GDP[Golgi] + KLMA 40445 M8 GNG G1[Golgi] in the Golgi. KLMA 40445 M8 GLNG Golgi N linked glycosylation I sec Och1p complex, no gene assigned.
- 6 GDP-alpha-D-mannose[Golgi] + KLMA 40445 M8 GNG G1[Golgi] -> 6 GDP[Golgi] + KLMA 40445 M8 GNG G2[Golgi] in the Golgi. KLMA 40445 M8 GLNG Golgi N linked glycosylation II sec MPOLI complex, no gene assigned.
- 46.8 GDP-alpha-D-mannose[Golgi] + KLMA 40445 M8 GNG G2[Golgi] -> 46.8 GDP[Golgi] + KLMA 40445 M8 GNG G3[Golgi] in the Golgi. KLMA 40445 M8 GLNG Golgi N linked glycosylation III sec MPoLII complex, no gene assigned.
- 6 GDP-alpha-D-mannose[Golgi] + KLMA 40445 M8 GNG G3[Golgi] -> 6 GDP[Golgi] + KLMA 40445 M8 GNG G4[Golgi] in the Golgi. KLMA 40445 M8 GLNG Golgi N linked glycosylation II sec Mnn1p Mnn2p Mnn5p complex, no gene assigned.
- KLMA 40445 M8 GNG G4[Golgi] -> KLMA 40445 M8 GNG G4 mature[Golgi] in the Golgi. KLMA_40445_M8_GNG_G4 Mature, no gene assigned.
- KLMA_40459_misf -> KLMA_40459_misf_G1 in the endoplasmic reticulum. KLMA_40459_ERAD2B, no gene assigned.
- KLMA_40459_misf_G1 -> KLMA_40459_misf_G2 in the endoplasmic reticulum. KLMA_40459_ER no real function3, no gene assigned.
- KLMA_40459_misf_G2 -> KLMA_40459_misf_G3 in the endoplasmic reticulum. KLMA_40459_ER no real function4, no gene assigned.
- KLMA_40459_misf_G3 -> KLMA_40459_misf_G4 in the endoplasmic reticulum. KLMA 40459 GPImisfoldII, no gene assigned.
- KLMA_40459_misf_G4 -> KLMA_40459_misf_G5 in the endoplasmic reticulum. KLMA 40459 sec Cue1p Ubc6p Ubc7p Hrd1p Hrd3p Der1p complex, no gene assigned.
- KLMA_40459_misf_G4 -> KLMA_40459_misf_G5 in the endoplasmic reticulum. KLMA_40459_ERADM2_sec_Cue1p_Ubc6p_Ubc7p_Doa10p_complex, no gene assigned.
- KLMA 40459 misf G6 -> KLMA 40459 misfolding in the cytoplasm. KLMA 40459 ERAD sec Dsk2p Rad23p Uba1p complex, no gene assigned.
- KLMA 40459 misfolding -> KLMA 40459 subunit in the cytoplasm. KLMA_40459_degradation_misfolding_c, no gene assigned.
- 244 ATP + 244 H2O + KLMA 40459 subunit -> 244 H+ + 244 ADP + 244 phosphate + 8 L-glycine + 12 L-serine + 14 L-glutamate + 7 L-glutamine + 7 L-aspartate + 8 L-alanine + 2 L-asparagine + 6 L-arginine + 16 L-threonine + L-cysteine + 2 L-tryptophan + 7 L-methionine + 34 L-leucine + 13 L-valine + 12 L-isoleucine + 17 L-lysine + 8 L-proline + 2 L-histidine + 7 L-phenylalanine + 6 L-tyrosine in the cytoplasm. r_KLMA_40459_subunit_degradation, no gene assigned.
- KLMA_40459_misf -> KLMA_40459_misf2 in the endoplasmic reticulum. KLMA_40459_cycle_accumulation, no gene assigned.
- KLMA_40459[Golgi] -> KLMA 40459 mature[Golgi] in the Golgi. KLMA_40459 Mature, no gene assigned.
- KLMA_40467_misf -> KLMA_40467_misf_G1 in the endoplasmic reticulum. KLMA_40467_ERAD2B, no gene assigned.
- KLMA_40467_misf_G1 -> KLMA_40467_misf_G2 in the endoplasmic reticulum. KLMA_40467_ER no real function3, no gene assigned.
- KLMA_40467_misf_G2 -> KLMA_40467_misf_G3 in the endoplasmic reticulum. KLMA_40467_ER no real function4, no gene assigned.
- KLMA_40467_misf_G3 -> KLMA_40467_misf_G4 in the endoplasmic reticulum. KLMA 40467 GPImisfoldII, no gene assigned.
- KLMA_40467_misf_G4 -> KLMA_40467_misf_G5 in the endoplasmic reticulum. KLMA_40467_Survaliancecplx formation of misfoled protein_Yos9p_Hrd3p_Hrd1p_Usa1p_Der1p, no gene assigned.
- KLMA 40467 misf G6 -> KLMA 40467 misfolding in the cytoplasm. KLMA 40467 ERAD sec Dsk2p Rad23p Uba1p complex, no gene assigned.
- KLMA 40467 misfolding -> KLMA 40467 subunit in the cytoplasm. KLMA_40467_degradation_misfolding_c, no gene assigned.
- 92 ATP + 92 H2O + KLMA 40467 subunit -> 92 H+ + 92 ADP + 92 phosphate + 6 L-glycine + 4 L-serine + 3 L-glutamate + 2 L-glutamine + L-aspartate + 10 L-alanine + 2 L-asparagine + 4 L-arginine + 7 L-threonine + 3 L-tryptophan + 3 L-methionine + 3 L-leucine + 9 L-isoleucine + 5 L-lysine + L-proline + 2 L-histidine + 2 L-phenylalanine + 5 L-tyrosine in the cytoplasm. r_KLMA_40467_subunit_degradation, no gene assigned.
- KLMA_40467_misf -> KLMA_40467_misf2 in the endoplasmic reticulum. KLMA_40467_cycle_accumulation, no gene assigned.
- KLMA_40467[Golgi] -> KLMA 40467 mature[Golgi] in the Golgi. KLMA_40467 Mature, no gene assigned.
- KLMA_40468_misf -> KLMA_40468_misf_G1 in the endoplasmic reticulum. KLMA_40468_ERAD2B, no gene assigned.
- KLMA_40468_misf_G1 -> KLMA_40468_misf_G2 in the endoplasmic reticulum. KLMA_40468_ER no real function3, no gene assigned.
- KLMA_40468_misf_G2 -> KLMA_40468_misf_G3 in the endoplasmic reticulum. KLMA_40468_ER no real function4, no gene assigned.
- KLMA_40468_misf_G3 -> KLMA_40468_misf_G4 in the endoplasmic reticulum. KLMA 40468 GPImisfoldII, no gene assigned.
- KLMA_40468_misf_G4 -> KLMA_40468_misf_G5 in the endoplasmic reticulum. KLMA_40468_Survaliancecplx formation of misfoled protein_Yos9p_Hrd3p_Hrd1p_Usa1p_Der1p, no gene assigned.
- KLMA 40468 misf G6 -> KLMA 40468 misfolding in the cytoplasm. KLMA 40468 ERAD sec Dsk2p Rad23p Uba1p complex, no gene assigned.
- KLMA 40468 misfolding -> KLMA 40468 subunit in the cytoplasm. KLMA_40468_degradation_misfolding_c, no gene assigned.
- 66 ATP + 66 H2O + KLMA 40468 subunit -> 66 H+ + 66 ADP + 66 phosphate + 4 L-glycine + 3 L-serine + L-glutamate + 2 L-glutamine + 4 L-alanine + 2 L-asparagine + L-arginine + L-cysteine + L-methionine + 2 L-leucine + 5 L-valine + 4 L-isoleucine + 4 L-lysine + 3 L-proline + 3 L-histidine + 9 L-phenylalanine + 3 L-tyrosine in the cytoplasm. r_KLMA_40468_subunit_degradation, no gene assigned.
- KLMA_40468_misf -> KLMA_40468_misf2 in the endoplasmic reticulum. KLMA_40468_cycle_accumulation, no gene assigned.
- KLMA_40468[Golgi] -> KLMA 40468 mature[Golgi] in the Golgi. KLMA_40468 Mature, no gene assigned.
- KLMA 40470 peptide -> KLMA 40470 folding in the mitochondrion. KLMA_40470 folding into m, no gene assigned.
- KLMA 40470 folding -> KLMA 40470 misfolding in the mitochondrion. KLMA_40470 Misfolding, no gene assigned.
- KLMA 40470 misfolding -> KLMA 40470 subunit in the mitochondrion. KLMA_40470 Misfolding, no gene assigned.
- KLMA_40471_GPI_G6_M9_misf -> KLMA_40471_GPI_G6_M9_misf_G1 in the endoplasmic reticulum. KLMA 40471 GPI G6 M9 ERAD2B, no gene assigned.
- KLMA_40471_GPI_G6_M9_misf_G4 -> KLMA_40471_GPI_G6_M9_misf_G5 in the endoplasmic reticulum. KLMA 40471 GPI G6 M9 sec Cue1p Ubc6p Ubc7p Hrd1p Hrd3p Der1p complex, no gene assigned.
- KLMA_40471_GPI_G6_M9_misf_G4 -> KLMA_40471_GPI_G6_M9_misf_G5 in the endoplasmic reticulum. KLMA 40471 GPI G6 M9 ERADM2 sec Cue1p Ubc6p Ubc7p Doa10p complex, no gene assigned.
- KLMA 40471 misfolding -> KLMA 40471 subunit in the cytoplasm. KLMA_40471_degradation_misfolding_c, no gene assigned.
- 317 ATP + 317 H2O + KLMA 40471 subunit -> 317 H+ + 317 ADP + 317 phosphate + 19 L-glycine + 15 L-serine + 12 L-glutamate + 11 L-glutamine + 14 L-aspartate + 14 L-alanine + 8 L-asparagine + 10 L-arginine + 9 L-threonine + L-cysteine + 2 L-tryptophan + 4 L-methionine + 34 L-leucine + 15 L-valine + 14 L-isoleucine + 19 L-lysine + 13 L-proline + 5 L-histidine + 15 L-phenylalanine + 11 L-tyrosine in the cytoplasm. r_KLMA_40471_subunit_degradation, no gene assigned.
- KLMA_40471_GPI_G6_M9_misf -> KLMA_40471_GPI_G6_M9_misf2 in the endoplasmic reticulum. KLMA 40471 GPI G6 M9 cycle accumulation, no gene assigned.
- GDP-alpha-D-mannose[Golgi] + KLMA 40471 GPI G6 M8[Golgi] -> GDP[Golgi] + KLMA 40471 GPI G6 M8 GNG G1[Golgi] in the Golgi. KLMA 40471 GPI G6 M8 GLNG Golgi N linked glycosylation I sec Och1p complex, no gene assigned.
- GDP-alpha-D-mannose[Golgi] + KLMA 40471 GPI G6 M8 GNG G1[Golgi] -> GDP[Golgi] + KLMA 40471 GPI G6 M8 GNG G2[Golgi] in the Golgi. KLMA 40471 GPI G6 M8 GLNG Golgi N linked glycosylation II sec MPOLI complex, no gene assigned.
- 7.8 GDP-alpha-D-mannose[Golgi] + KLMA 40471 GPI G6 M8 GNG G2[Golgi] -> 7.8 GDP[Golgi] + KLMA 40471 GPI G6 M8 GNG G3[Golgi] in the Golgi. KLMA 40471 GPI G6 M8 GLNG Golgi N linked glycosylation III sec MPoLII complex, no gene assigned.
- GDP-alpha-D-mannose[Golgi] + KLMA 40471 GPI G6 M8 GNG G3[Golgi] -> GDP[Golgi] + KLMA 40471 GPI G6 M8 GNG G4[Golgi] in the Golgi. KLMA 40471 GPI G6 M8 GLNG Golgi N linked glycosylation II sec Mnn1p Mnn2p Mnn5p complex, no gene assigned.
- KLMA 40471 GPI G6 M8 GNG G4[Golgi] -> KLMA 40471 GPI G6 M8 GNG G4 mature[Golgi] in the Golgi. KLMA_40471_GPI_G6_M8_GNG_G4 Mature, no gene assigned.
- KLMA_40471_mature -> KLMA_40471_folding in the endoplasmic reticulum. KLMA_40471_GPI_G6_M8_GNG_G4_mature_GLER3_final demand, no gene assigned.
- KLMA_40486_OG_M1_M9_misf -> KLMA_40486_OG_M1_M9_misf_G1 in the endoplasmic reticulum. KLMA 40486 OG M1 M9 ERAD2B, no gene assigned.
- KLMA_40486_OG_M1_M9_misf_G3 -> KLMA_40486_OG_M1_M9_misf_G4 in the endoplasmic reticulum. KLMA 40486 OG M1 M9 GPImisfoldII, no gene assigned.
- KLMA_40486_OG_M1_M9_misf_G4 -> KLMA_40486_OG_M1_M9_misf_G5 in the endoplasmic reticulum. KLMA 40486 OG M1 M9 sec Cue1p Ubc6p Ubc7p Hrd1p Hrd3p Der1p complex, no gene assigned.
- KLMA_40486_OG_M1_M9_misf_G4 -> KLMA_40486_OG_M1_M9_misf_G5 in the endoplasmic reticulum. KLMA 40486 OG M1 M9 ERADM2 sec Cue1p Ubc6p Ubc7p Doa10p complex, no gene assigned.
- KLMA 40486 misfolding -> KLMA 40486 subunit in the cytoplasm. KLMA_40486_degradation_misfolding_c, no gene assigned.
- 971 ATP + 971 H2O + KLMA 40486 subunit -> 971 H+ + 971 ADP + 971 phosphate + 33 L-glycine + 43 L-serine + 41 L-glutamate + 24 L-glutamine + 39 L-aspartate + 58 L-alanine + 29 L-asparagine + 33 L-arginine + 45 L-threonine + 4 L-cysteine + 19 L-tryptophan + 16 L-methionine + 73 L-leucine + 58 L-valine + 42 L-isoleucine + 37 L-lysine + 35 L-proline + 21 L-histidine + 53 L-phenylalanine + 45 L-tyrosine in the cytoplasm. r_KLMA_40486_subunit_degradation, no gene assigned.
- KLMA_40486_OG_M1_M9_misf -> KLMA_40486_OG_M1_M9_misf2 in the endoplasmic reticulum. KLMA 40486 OG M1 M9 cycle accumulation, no gene assigned.
- GDP-alpha-D-mannose[Golgi] + KLMA 40486 OG M1 M8[Golgi] -> GDP[Golgi] + KLMA 40486 OG M1 M8 GNG G1[Golgi] in the Golgi. KLMA 40486 OG M1 M8 GLNG Golgi N linked glycosylation I sec Och1p complex, no gene assigned.
- GDP-alpha-D-mannose[Golgi] + KLMA 40486 OG M1 M8 GNG G1[Golgi] -> GDP[Golgi] + KLMA 40486 OG M1 M8 GNG G2[Golgi] in the Golgi. KLMA 40486 OG M1 M8 GLNG Golgi N linked glycosylation II sec MPOLI complex, no gene assigned.
- 7.8 GDP-alpha-D-mannose[Golgi] + KLMA 40486 OG M1 M8 GNG G2[Golgi] -> 7.8 GDP[Golgi] + KLMA 40486 OG M1 M8 GNG G3[Golgi] in the Golgi. KLMA 40486 OG M1 M8 GLNG Golgi N linked glycosylation III sec MPoLII complex, no gene assigned.
- GDP-alpha-D-mannose[Golgi] + KLMA 40486 OG M1 M8 GNG G3[Golgi] -> GDP[Golgi] + KLMA 40486 OG M1 M8 GNG G4[Golgi] in the Golgi. KLMA 40486 OG M1 M8 GLNG Golgi N linked glycosylation II sec Mnn1p Mnn2p Mnn5p complex, no gene assigned.
- 3 GDP-alpha-D-mannose[Golgi] + KLMA 40486 OG M1 M8 GNG G4[Golgi] -> 3 GDP[Golgi] + KLMA 40486 OG M1 M8 GNG G4 GOG G1[Golgi] in the Golgi. KLMA 40486 OG M1 M8 GNG G4 GLOG Golgi O linked manosylation I sec Kre2p ktr1p ktr3p complex, no gene assigned.
- 2 GDP-alpha-D-mannose[Golgi] + KLMA 40486 OG M1 M8 GNG G4 GOG G1[Golgi] -> 2 GDP[Golgi] + KLMA 40486 OG M1 M8 GNG G4 GOG G2[Golgi] in the Golgi. KLMA 40486 OG M1 M8 GNG G4 GLOG Golgi O linked manosylation II sec Mnn1p complex, no gene assigned.
- KLMA 40486 OG M1 M8 GNG G4 GOG G2[Golgi] -> KLMA 40486 OG M1 M8 GNG G4 GOG G2 mature[Golgi] in the Golgi. KLMA_40486_OG_M1_M8_GNG_G4_GOG_G2 Mature, no gene assigned.
- KLMA 40488 peptide -> KLMA 40488 folding in the mitochondrion. KLMA_40488 folding into m, no gene assigned.
- KLMA 40488 folding -> KLMA 40488 misfolding in the mitochondrion. KLMA_40488 Misfolding, no gene assigned.
- KLMA 40488 misfolding -> KLMA 40488 subunit in the mitochondrion. KLMA_40488 Misfolding, no gene assigned.
- KLMA_40491_OG_M1_M9_misf -> KLMA_40491_OG_M1_M9_misf_G1 in the endoplasmic reticulum. KLMA 40491 OG M1 M9 ERAD2B, no gene assigned.
- KLMA_40491_OG_M1_M9_misf_G3 -> KLMA_40491_OG_M1_M9_misf_G4 in the endoplasmic reticulum. KLMA 40491 OG M1 M9 GPImisfoldII, no gene assigned.
- KLMA_40491_OG_M1_M9_misf_G4 -> KLMA_40491_OG_M1_M9_misf_G5 in the endoplasmic reticulum. KLMA_40491_OG_M1_M9_Survaliancecplx formation of misfoled protein_Yos9p_Hrd3p_Hrd1p_Usa1p_Der1p, no gene assigned.
- KLMA 40491 misfolding -> KLMA 40491 subunit in the cytoplasm. KLMA_40491_degradation_misfolding_c, no gene assigned.
- 440 ATP + 440 H2O + KLMA 40491 subunit -> 440 H+ + 440 ADP + 440 phosphate + 19 L-glycine + 40 L-serine + 20 L-glutamate + 11 L-glutamine + 18 L-aspartate + 29 L-alanine + 16 L-asparagine + 7 L-arginine + 17 L-threonine + 2 L-tryptophan + 3 L-methionine + 32 L-leucine + 28 L-valine + 25 L-isoleucine + 25 L-lysine + 18 L-proline + 3 L-histidine + 15 L-phenylalanine + 12 L-tyrosine in the cytoplasm. r_KLMA_40491_subunit_degradation, no gene assigned.
- KLMA_40491_OG_M1_M9_misf -> KLMA_40491_OG_M1_M9_misf2 in the endoplasmic reticulum. KLMA 40491 OG M1 M9 cycle accumulation, no gene assigned.
- 2 GDP-alpha-D-mannose[Golgi] + KLMA 40491 OG M1 M8[Golgi] -> 2 GDP[Golgi] + KLMA 40491 OG M1 M8 GNG G1[Golgi] in the Golgi. KLMA 40491 OG M1 M8 GLNG Golgi N linked glycosylation I sec Och1p complex, no gene assigned.
- 2 GDP-alpha-D-mannose[Golgi] + KLMA 40491 OG M1 M8 GNG G1[Golgi] -> 2 GDP[Golgi] + KLMA 40491 OG M1 M8 GNG G2[Golgi] in the Golgi. KLMA 40491 OG M1 M8 GLNG Golgi N linked glycosylation II sec MPOLI complex, no gene assigned.
- 15.6 GDP-alpha-D-mannose[Golgi] + KLMA 40491 OG M1 M8 GNG G2[Golgi] -> 15.6 GDP[Golgi] + KLMA 40491 OG M1 M8 GNG G3[Golgi] in the Golgi. KLMA 40491 OG M1 M8 GLNG Golgi N linked glycosylation III sec MPoLII complex, no gene assigned.
- 2 GDP-alpha-D-mannose[Golgi] + KLMA 40491 OG M1 M8 GNG G3[Golgi] -> 2 GDP[Golgi] + KLMA 40491 OG M1 M8 GNG G4[Golgi] in the Golgi. KLMA 40491 OG M1 M8 GLNG Golgi N linked glycosylation II sec Mnn1p Mnn2p Mnn5p complex, no gene assigned.
- 3 GDP-alpha-D-mannose[Golgi] + KLMA 40491 OG M1 M8 GNG G4[Golgi] -> 3 GDP[Golgi] + KLMA 40491 OG M1 M8 GNG G4 GOG G1[Golgi] in the Golgi. KLMA 40491 OG M1 M8 GNG G4 GLOG Golgi O linked manosylation I sec Kre2p ktr1p ktr3p complex, no gene assigned.
- 2 GDP-alpha-D-mannose[Golgi] + KLMA 40491 OG M1 M8 GNG G4 GOG G1[Golgi] -> 2 GDP[Golgi] + KLMA 40491 OG M1 M8 GNG G4 GOG G2[Golgi] in the Golgi. KLMA 40491 OG M1 M8 GNG G4 GLOG Golgi O linked manosylation II sec Mnn1p complex, no gene assigned.
- KLMA 40491 OG M1 M8 GNG G4 GOG G2[Golgi] -> KLMA 40491 OG M1 M8 GNG G4 GOG G2 mature[Golgi] in the Golgi. KLMA_40491_OG_M1_M8_GNG_G4_GOG_G2 Mature, no gene assigned.
- PDI-ox + KLMA_40509_Kar2ATPcplx -> PDI + KLMA_40509_DSB in the endoplasmic reticulum. KLMA_40509_DSB_PDI_II_PDI1_ERV2_Ero1p_complex Formation of folding complex with Kar2ATP and disulfide bond formation, no gene assigned.
- KLMA_40509_DSB_OG_M1_M9_misf_G3 -> KLMA_40509_DSB_OG_M1_M9_misf_G4 in the endoplasmic reticulum. KLMA 40509 DSB OG M1 M9 GPImisfoldII, no gene assigned.
- KLMA_40509_DSB_OG_M1_M9_misf_G4 -> KLMA_40509_DSB_OG_M1_M9_misf_G5 in the endoplasmic reticulum. KLMA_40509_DSB_OG_M1_M9_Survaliancecplx formation of misfoled protein_Yos9p_Hrd3p_Hrd1p_Usa1p_Der1p, no gene assigned.